One subsystem of KBase model GCF_000017245.1, a genome-scale metabolic model of Actinobacillus succinogenes 130Z: 7 reactions and 6 genes.
The model file names no subsystems; reactions are grouped by the subsystem or pathway that their identifiers have in BiGG, VMH, KEGG or MetaCyc, so a group may be only a fragment of its pathway.

1. Lactose galactohydrolase, EC 3.2.1.108, 3.2.1.23
   H2O + LACT ⇌ D-Glucose + Galactose  (cytosol)
   Genes: ASUC_RS07290

2. Amylomaltase (maltohexaose), EC 2.4.1.25
   Maltose + Maltohexaose ⇌ D-Glucose + Maltoheptaose  (cytosol)
   Genes: ASUC_RS01645 and ASUC_RS07055

3. Maltodextrin phosphorylase (maltoheptaose)
   Phosphate + Maltoheptaose ⇌ Glucose-1-phosphate + Maltohexaose  (cytosol)
   Genes: ASUC_RS01650

4. Maltodextrin phosphorylase (maltopentaose)
   Phosphate + Maltopentaose ⇌ Glucose-1-phosphate + Maltotetraose  (cytosol)
   Genes: ASUC_RS01650

5. Maltodextrin phosphorylase (maltohexaose)
   Phosphate + Maltohexaose ⇌ Glucose-1-phosphate + Maltopentaose  (cytosol)
   Genes: ASUC_RS01650

6. D-Mannitol-1-phosphate:NAD+ 5-oxidoreductase, EC 1.1.1.17
   NAD + D-mannitol-1-phosphate ⇌ NADH + H+ + D-fructose-6-phosphate  (cytosol)
   Genes: ASUC_RS02360

7. Arbutin 6-phosphate glucohydrolase, EC 3.2.1.86
   H2O + Arbutin-6P ⇌ D-glucose-6-phosphate + Quinol  (cytosol)
   Genes: ASUC_RS05045

Genes: ASUC_RS07290, ASUC_RS01650, ASUC_RS02360, ASUC_RS05045, ASUC_RS01645, ASUC_RS07055

Subsystem: Alternate Carbon Metabolism